De Novo Triacylglycerol Biosynthesis TG(16:0/22:5(4Z,7Z,10Z,13Z,16Z)/18:1(11Z)) (SMP0168350)

Organism: Rattus norvegicus
Category: Metabolite Pathway / Metabolic
Propagated by homology from SMP0018077

Description
A triglyceride (TG, triacylglycerol, TAG, or triacylglyceride) is an ester derived from glycerol and three fatty acids. Triglycerides are the main constituents of body fat in humans and other animals, as well as vegetable fat. They are also present in the blood to enable the bidirectional transference of adipose fat and blood glucose from the liver, and are a major component of human skin oils. (Wikipedia) De novo biosynthesis of triglycerides is also known as the phosphatidic acid pathway, and it is mainly associated with the liver and adipose tissue. All membrane-localized enzymes are coloured dark green in the image. First, dihydroxyacetone phosphate (or glycerone phosphate) from glycolysis is used by the cytosolic enzyme glycerol-3-phosphate dehydrogenase [NAD(+)] to synthesize sn-glycerol 3-phosphate. Second, the mitochondrial outer membrane enzyme glycerol-3-phosphate acyltransferase esterifies an acyl-group to the sn-1 position of sn-glycerol 3-phosphate to form 1-acyl-sn-glycerol 3-phosphate (lysophosphatidic acid or LPA). The next three steps are localized to the endoplasmic reticulum membrane. The enzyme 1-acyl-sn-glycerol-3-phosphate acyltransferase converts LPA into phosphatidic acid (1,2-diacyl-sn-glycerol 3-phosphate) by esterifying an acyl-group to the sn-2 position of the glycerol backbone. Next, magnesium-dependent phosphatidate phosphatase catalyzes the conversion of phosphatidic acid into diacylglycerol. Last, the enzyme diacylglycerol O-acyltransferase synthesizes triacylglycerol from diacylglycerol and a fatty acyl-CoA.

Proteins
Glycerol-3-phosphate dehydrogenase [NAD(+)], cytoplasmic (Gpd1, Q5I0F4)

Metabolites
cis-Vaccenoyl-CoA; Coenzyme A; DG(16:0/22:5(4Z,7Z,10Z,13Z,16Z)/0:0); Dihydroxyacetone phosphate; Glycerol 3-phosphate; Hydrogen Ion; LysoPA(16:0/0:0); NAD; NADH; Osbondoyl-CoA; PA(16:0/22:5(4Z,7Z,10Z,13Z,16Z)); Phosphate; TG(16:0/22:5(4Z,7Z,10Z,13Z,16Z)/18:1(11Z)); Water

Reactions among these elements
1. Dihydroxyacetone phosphate + NADH => Glycerol 3-phosphate + NAD; enzyme: Glycerol-3-phosphate dehydrogenase [NAD(+)], cytoplasmic
2. LysoPA(16:0/0:0) + Osbondoyl-CoA => Coenzyme A + PA(16:0/22:5(4Z,7Z,10Z,13Z,16Z)); enzyme: 1-Acyl-sn-glycerol-3-phosphate acyltransferase
3. PA(16:0/22:5(4Z,7Z,10Z,13Z,16Z)) + Water => DG(16:0/22:5(4Z,7Z,10Z,13Z,16Z)/0:0) + Phosphate; enzyme: Phosphatidate phosphatase
4. DG(16:0/22:5(4Z,7Z,10Z,13Z,16Z)/0:0) + cis-Vaccenoyl-CoA => TG(16:0/22:5(4Z,7Z,10Z,13Z,16Z)/18:1(11Z)) + Coenzyme A; enzyme: Diacylglycerol O-acyltransferase

References
PMID 15057822, PMID 22673903